Organism: Saccharomyces cerevisiae S288C
Source: YMDB

## Reactions of these enzymes among the pathway's metabolites
1. PA(14:1(9Z)/22:1(9Z)) + Hydrogen Ion + Cytidine triphosphate => Pyrophosphate + CDP-DG(14:1(9Z)/22:1(9Z)); enzyme: Phosphatidate cytidylyltransferase (CDS1), Phosphatidate cytidylyltransferase, mitochondrial (TAM41)
2. CDP-DG(14:1(9Z)/22:1(9Z)) + Glycerol 3-phosphate => PGP(14:1(9Z)/22:1(9Z)) + Hydrogen Ion + Cytidine monophosphate; enzyme: CDP-diacylglycerol--glycerol-3-phosphate 3-phosphatidyltransferase (PGS1)
3. PGP(14:1(9Z)/22:1(9Z)) + Water => Phosphate + PG(14:1(9Z)/22:1(9Z)); enzyme: Phosphatidylglycerophosphatase GEP4, mitochondrial (GEP4)
4. PG(14:1(9Z)/22:1(9Z)) + CDP-DG(14:1(9Z)/22:1(9Z)) => Cytidine monophosphate + Hydrogen Ion + CL(14:1(9Z)/22:1(9Z)/14:1(9Z)/22:1(9Z)); enzyme: Cardiolipin synthase (CRD1)
5. CL(14:1(9Z)/22:1(9Z)/14:1(9Z)/22:1(9Z)) => 1-MLCL(0:0/16:0/16:0/16:0); enzyme: Cld1p (N1P9W4)
6. 2-MLCL(16:0/16:0/16:0/0:0) => CL(14:1(9Z)/22:1(9Z)/14:1(9Z)/22:1(9Z)); enzyme: Taz1p (N1NWI7)

## Proteins
Probable 1-acyl-sn-glycerol-3-phosphate acyltransferase (SLC1, YDL052C, P33333); Glycerol-3-phosphate O-acyltransferase 1 (GPT1, YBL011W, P32784); Glycerol-3-phosphate O-acyltransferase 2 (GPT2, YKR067W, P36148); Lysophospholipid acyltransferase (ALE1, YOR175C, Q08548); CDP-diacylglycerol--glycerol-3-phosphate 3-phosphatidyltransferase (PGS1, YCL004W, P25578); Phosphatidate cytidylyltransferase (CDS1, YBR029C, P38221); Cardiolipin synthase (CRD1, YDL142C, Q07560); Lipase 5 (TGL5, YOR081C, Q12043); Lipase 4 (TGL4, YKR089C, P36165); Phosphatidylglycerophosphatase GEP4, mitochondrial (GEP4, YHR100C, P38812); Taz1p (N1NWI7); Cld1p (N1P9W4); Mitochondrial distribution and morphology protein 35 (MDM35, YKL053C-A, O60200); Mitochondrial distribution and morphology protein 10 (MDM10, YAL010C, P18409); Maintenance of mitochondrial morphology protein 1 (MMM1, YLL006W, P41800); Mitochondrial distribution and morphology protein 34 (MDM34, YGL219C, P53083); Phosphatidate cytidylyltransferase, mitochondrial (TAM41, YGR046W, P53230); Protein UPS1, mitochondrial (UPS1, YLR193C, Q05776); Lysophosphatidic acid:oleoyl-CoA acyltransferase 1 (LOA1, YPR139C, Q06508); Mitochondrial distribution and morphology protein 12 (MDM12, YOL009C, Q92328)

## Metabolites
Coenzyme A; Glycerol 3-phosphate; Pyrophosphate; LPA(16:0/0:0); Cytidine triphosphate; Palmityl-CoA; Dihydroxyacetone phosphate; Cytidine monophosphate; NADPH; NADP; hexadec-2-enoyl-CoA; palmitoyl-CoA; hydron; water; phosphate; PA(16:0/16:1(9Z)); CL(14:1(9Z)/22:1(9Z)/14:1(9Z)/22:1(9Z)); 1-MLCL(0:0/16:0/16:0/16:0); 2-MLCL(16:0/16:0/16:0/0:0); CDP-DG(14:1(9Z)/22:1(9Z)); PA(14:1(9Z)/22:1(9Z)); PGP(14:1(9Z)/22:1(9Z)); PG(14:1(9Z)/22:1(9Z)); Glycerone phosphate

Pathway: Cardiolipin Biosynthesis CL(14:1(9Z)/22:1(9Z)/14:1(9Z)/22:1(9Z)) (PW011374)